Glycine, serine, alanine, and threonine metabolism in Latilactobacillus curvatus
Subsystem of Latilactobacillus_curvatus_ELA214062_testmultiplegenomes (TheMEMOLab/SalmonMicrobialGenomeAtlas_SMGA), a genome-scale metabolic model of Latilactobacillus curvatus. It holds 5 reactions and 8 genes.

1. choline dehydrogenase (CHOLD), EC 1.1.1, 1.1.1.1
   Choline + NAD+ → betaine aldehyde + H+ + NADH  (cytosol)
   Genes: Latilactobacillus_curvatus_ELA214062__testmultiplegenomes.RAST.CDS.1574 or Latilactobacillus_curvatus_ELA214062__testmultiplegenomes.RAST.CDS.477 or Latilactobacillus_curvatus_ELA214062__testmultiplegenomes.RAST.CDS.1575 or Latilactobacillus_curvatus_ELA214062__testmultiplegenomes.RAST.CDS.214

2. glycine cleavage complex (GCCb), EC 2.1.2.10
   S-Aminomethyldihydrolipoylprotein + 5,6,7,8-Tetrahydrofolate → Dihydrolipolprotein + 5,10-Methylenetetrahydrofolate + Ammonium  (cytosol)
   Genes: Latilactobacillus_curvatus_ELA214062__testmultiplegenomes.RAST.CDS.977

3. Glycine Hydroxymethyltransferase, Reversible (GHMT2r), EC 2.1.2.1
   L-serine + 5,6,7,8-Tetrahydrofolate ⇌ Glycine + H2O + 5,10-Methylenetetrahydrofolate  (cytosol)
   Genes: Latilactobacillus_curvatus_ELA214062__testmultiplegenomes.RAST.CDS.994

4. 3-Phospho-D-glycerateNAD+ 2-oxidoreductase (PGCDr)
   3-Phospho-D-glycerate + NAD+ ⇌ 3-phosphonatooxypyruvate(3-) + H+ + NADH  (cytosol)
   Genes: Latilactobacillus_curvatus_ELA214062__testmultiplegenomes.RAST.CDS.1270

5. L-Threonine Deaminase (THRD_L), EC 4.3.1.19
   L-threonine → 2-Oxobutanoate + Ammonium  (cytosol)
   Genes: Latilactobacillus_curvatus_ELA214062__testmultiplegenomes.RAST.CDS.1815